De Novo Triacylglycerol Biosynthesis TG(i-20:0/i-15:0/20:0) (PW149555)

Organism: Mus musculus
Category: Metabolic
Propagated by homology from PW041359

Summary:
A triglyceride (TG, triacylglycerol, TAG, or triacylglyceride) is an ester derived from glycerol and three fatty acids. Triglycerides are the main constituents of body fat in humans and other animals, as well as vegetable fat. They are also present in the blood to enable the bidirectional transference of adipose fat and blood glucose from the liver, and are a major component of human skin oils. (Wikipedia) De novo biosynthesis of triglycerides is also known as the phosphatidic acid pathway, and it is mainly associated with the liver and adipose tissue. All membrane-localized enzymes are coloured dark green in the image. First, dihydroxyacetone phosphate (or glycerone phosphate) from glycolysis is used by the cytosolic enzyme glycerol-3-phosphate dehydrogenase [NAD(+)] to synthesize sn-glycerol 3-phosphate. Second, the mitochondrial outer membrane enzyme glycerol-3-phosphate acyltransferase esterifies an acyl-group to the sn-1 position of sn-glycerol 3-phosphate to form 1-acyl-sn-glycerol 3-phosphate (lysophosphatidic acid or LPA). The next three steps are localized to the endoplasmic reticulum membrane. The enzyme 1-acyl-sn-glycerol-3-phosphate acyltransferase converts LPA into phosphatidic acid (1,2-diacyl-sn-glycerol 3-phosphate) by esterifying an acyl-group to the sn-2 position of the glycerol backbone. Next, magnesium-dependent phosphatidate phosphatase catalyzes the conversion of phosphatidic acid into diacylglycerol. Last, the enzyme diacylglycerol O-acyltransferase synthesizes triacylglycerol from diacylglycerol and a fatty acyl-CoA.

Reactions among these elements:
1. Dihydroxyacetone phosphate + NADH => Glycerol 3-phosphate + NAD; catalysed by Glycerol-3-phosphate dehydrogenase [NAD(+)], cytoplasmic (Gpd1)
2. Isoeicosanoyl-CoA + Glycerol 3-phosphate => Coenzyme A + LysoPA(i-20:0/0:0); catalysed by Glycerol-3-phosphate acyltransferase (Gpam)
3. LysoPA(i-20:0/0:0) + Isopentadecanoyl-CoA => Coenzyme A + PA(i-20:0/i-15:0); catalysed by 1-Acyl-sn-glycerol-3-phosphate acyltransferase (Agpat2)
4. PA(i-20:0/i-15:0) + Water => DG(i-20:0/i-15:0/0:0) + Phosphate; catalysed by Phosphatidate phosphatase (Lpin1)
5. DG(i-20:0/i-15:0/0:0) + Eicosanoyl-CoA => TG(i-20:0/i-15:0/20:0) + Coenzyme A; catalysed by Diacylglycerol O-acyltransferase

Proteins:
Glycerol-3-phosphate dehydrogenase [NAD(+)], cytoplasmic (Gpd1, P13707)

Metabolites:
Coenzyme A; DG(i-20:0/i-15:0/0:0); Dihydroxyacetone phosphate; Eicosanoyl-CoA; Glycerol 3-phosphate; Hydrogen Ion; Isoeicosanoyl-CoA; Isopentadecanoyl-CoA; LysoPA(i-20:0/0:0); NAD; NADH; PA(i-20:0/i-15:0); Phosphate; TG(i-20:0/i-15:0/20:0); Water